Path2Models BMID000000141093: Terpenoid backbone biosynthesis
Organism: Amycolatopsis mediterranei (strain U-32)
20 reactions and 39 genes.
The model assigns no subsystems; reactions are grouped by the KEGG pathway of their KEGG reaction, so a group may be only a fragment of its pathway. Arrows are two-way because the pipeline did not curate directions.

1. Acetyl-CoA:acetyl-CoA C-acetyltransferase (MNXR341_i), EC 2.3.1.16, 2.3.1.9
   CoA + acetoacetyl-CoA(4-) ⇌ 2 acetyl-CoA(4-)  (intracellular)
   Genes: AMED_1578 or AMED_2550 or AMED_2555 or AMED_3382 or AMED_3836 or AMED_6955 or AMED_7200 or AMED_7894 or AMED_8108 or AMED_9234

2. 1-Deoxy-D-xylulose-5-phosphate pyruvate-lyase (carboxylating) (MNXR1819_i), EC 2.2.1.7
   H(+) + pyruvate + D-glyceraldehyde 3-phosphate ⇌ CO(2) + 1-deoxy-D-xylulose 5-phosphate(2-)  (intracellular)
   Genes: AMED_2618 or MetaCyc_GCZN_2614_MONOMER

3. 1-Deoxy-D-xylulose-5-phosphate isomeroreductase (MNXR1818_i), EC 1.1.1.267
   H(+) + NADPH + 1-deoxy-D-xylulose 5-phosphate(2-) ⇌ 2-C-methyl-D-erythritol 4-phosphate(2-) + NADP(+)  (intracellular)
   Genes: AMED_2036 or MetaCyc_GCZN_2040_MONOMER

4. CTP: 2-C-Methyl-D-erythritol 4-phosphate cytidylyltransferase (MNXR3483_i), EC 2.7.7.60
   H(+) + diphosphate(3-) + 4-CDP-2-C-methyl-D-erythritol(2-) ⇌ H(+) + 2-C-methyl-D-erythritol 4-phosphate(2-) + CTP(3-)  (intracellular)
   Genes: AMED_2181 or AMED_8679 or MetaCyc_GCZN_2185_MONOMER or MetaCyc_GCZN_8607_MONOMER

5. dimethyallyl diphosphate:NADP+ oxidoreductase (MNXR57608_i), EC 1.17.1.2
   Dimethylallyl diphosphate + H2O + NADP(+) ⇌ H(+) + NADPH + 1-hydroxy-2-methyl-2-(E)-butenyl 4-diphosphate  (intracellular)
   Genes: AMED_8054 or MetaCyc_GCZN_7984_MONOMER

6. (E)-4-hydroxy-3-methylbut-2-en-1-yl-diphosphate:oxidized ferredoxin oxidoreductase (hydrating) (MNXR57061_i), EC 1.17.7.1
   H(+) + 2-C-methyl-D-erythritol 2,4-cyclic diphosphate(2-) + 2 reduced ferredoxin ⇌ 2 oxidized ferredoxin + H2O + 1-hydroxy-2-methyl-2-(E)-butenyl 4-diphosphate  (intracellular)
   Genes: AMED_2038 or MetaCyc_GCZN_2042_MONOMER

7. R08210 (MNXR55241_i), EC 1.17.1.2
   Dimethylallyl diphosphate + H2O + NAD(+) ⇌ H(+) + NADH(2-) + 1-hydroxy-2-methyl-2-(E)-butenyl 4-diphosphate  (intracellular)
   Genes: AMED_8054

8. isopentenyl-diphosphate:NAD(P)+ oxidoreductase (MNXR57060_i), EC 1.17.1.2
   H2O + NADP(+) + Isopentenyl diphosphate ⇌ H(+) + NADPH + 1-hydroxy-2-methyl-2-(E)-butenyl 4-diphosphate  (intracellular)
   Genes: AMED_8054 or MetaCyc_GCZN_7984_MONOMER

9. isopentenyl-diphosphate:NAD+ oxidoreductase (MNXR55660_i), EC 1.17.1.2
   H2O + NAD(+) + Isopentenyl diphosphate ⇌ H(+) + NADH(2-) + 1-hydroxy-2-methyl-2-(E)-butenyl 4-diphosphate  (intracellular)
   Genes: AMED_8054

10. 2-trans,6-trans-farnesol:NADP+ 1-oxidoreductase (MNXR7098_i), EC 1.1.1.216
   H(+) + (2E,6E)-farnesal + NADPH ⇌ (2E,6E)-farnesol + NADP(+)  (intracellular)

11. ATP:4-(Cytidine 5'-diphospho)-2-C-methyl-D-erythritol 2-phosphotransferase (MNXR1102_i), EC 2.7.1.148
   H(+) + 4-CDP-2-C-methyl-D-erythritol 2-phosphate + ADP ⇌ 4-CDP-2-C-methyl-D-erythritol(2-) + ATP  (intracellular)
   Genes: AMED_8246 or MetaCyc_GCZN_8173_MONOMER

12. 2-Phospho-4-(cytidine 5'-diphospho)-2-C-methyl-D-erythritol CMP-lyase (cyclizing) (MNXR3474_i), EC 4.6.1.12
   4-CDP-2-C-methyl-D-erythritol 2-phosphate ⇌ 2-C-methyl-D-erythritol 2,4-cyclic diphosphate(2-) + CMP  (intracellular)
   Genes: AMED_8680 or MetaCyc_GCZN_8608_MONOMER

13. Isopentenyl-diphosphate delta3-delta2-isomerase (MNXR55657_i), EC 5.3.3.2
   Dimethylallyl diphosphate ⇌ Isopentenyl diphosphate  (intracellular)
   Genes: AMED_8998 or MetaCyc_GCZN_8925_MONOMER

14. GPPSYN-RXN (MNXR55238_i), EC 2.5.1.1, 2.5.1.10, 2.5.1.29
   Dimethylallyl diphosphate + Isopentenyl diphosphate ⇌ Geranyl diphosphate + diphosphate(3-)  (intracellular)
   Genes: AMED_1518 or AMED_2324 or AMED_4076 or MetaCyc_GCZN_1526_MONOMER

15. Z-farnesyl diphosphate synthase (MNXR57259_i), EC 2.5.1.68
   3 H(+) + Geranyl diphosphate + Isopentenyl diphosphate ⇌ diphosphate(3-) + (2Z,6E)-Farnesyl diphosphate  (intracellular)
   Genes: AMED_8075

16. Geranyl-diphosphate:isopentenyl-diphosphate geranyltrans-transferase (MNXR55607_i), EC 2.5.1.1, 2.5.1.10, 2.5.1.29
   Geranyl diphosphate + Isopentenyl diphosphate ⇌ diphosphate(3-) + Farnesyl diphosphate  (intracellular)
   Genes: AMED_1518 or AMED_2324 or AMED_4076

17. (2E,6E)-farnesyl-diphosphate:isopentenyl-diphosphate cistransferase (adding 8 isopentenyl units) (MNXR55990_i), EC 2.5.1.31
   Farnesyl diphosphate + 8 Isopentenyl diphosphate ⇌ 8 diphosphate(3-) + Undecaprenyl diphosphate  (intracellular)
   Genes: AMED_6614 or MetaCyc_GCZN_6557_MONOMER or MetaCyc_GCZN_8005_MONOMER

18. trans,trans-Farnesyl-diphosphate:isopentenyl-diphosphate farnesyltranstransferase (MNXR55435_i), EC 2.5.1.29
   Farnesyl diphosphate + Isopentenyl diphosphate ⇌ diphosphate(3-) + Geranylgeranyl diphosphate  (intracellular)
   Genes: AMED_1518 or AMED_2324 or AMED_4076 or MetaCyc_GCZN_2322_MONOMER

19. (2E,6E)-farnesyl-diphosphate:isopentenyl-diphosphate farnesyltranstransferase (adding 4 isopentenyl units) (MNXR57009_i), EC 2.5.1.30
   Farnesyl diphosphate + 4 Isopentenyl diphosphate ⇌ 4 diphosphate(3-) + all-trans-Heptaprenyl diphosphate  (intracellular)
   Genes: AMED_0537

20. CAAX protease (MNXR61243_i), EC 3.4.22.-, 3.4.24.84
   H2O + S-Farnesyl protein ⇌ a peptide + Protein C-terminal S-farnesyl-L-cysteine  (intracellular)
   Genes: AMED_2014